Path2Models BMID000000142646: Tetracycline biosynthesis
Organism: Rivularia sp. PCC 7116
1 reaction and 4 genes.
The model assigns no subsystems; reactions are grouped by the KEGG pathway of their KEGG reaction, so a group may be only a fragment of its pathway. Arrows are two-way because the pipeline did not curate directions.

1. Acetyl-CoA:carbon-dioxide ligase (ADP-forming), EC 6.4.1.2
   H(+) + malonyl-CoA(5-) + ADP + phosphate <=> acetyl-CoA(4-) + ATP + bicarbonate  (intracellular)
   Genes: Riv7116_0427 or Riv7116_0661 or Riv7116_3792 or Riv7116_6472